A KEGG organism pathway
Organism: Nostoc sp. PCC 7120 (Prokaryotes > Bacteria > Cyanobacteriota > Nostoc)
Projected from a reference pathway through KEGG orthologs, so not all of it need apply to this organism.

Reaction sequence 1 (genes listed for only part of it):
(1) Pyruvate => (R)-2-Methylmalate. Reaction R07399. No gene is listed for this step.
(2) (R)-2-Methylmalate <=> 2-Methylmaleate. (R)-2-Methylmalate <=> 2-Methylmaleate + H2O (R03896, EC 4.2.1.35). Catalysed by 3-isopropylmalate/(R)-2-methylmalate dehydratase large subunit: leuC (all1417); 3-isopropylmalate/(R)-2-methylmalate dehydratase small subunit: leuD (all1416).
(3) 2-Methylmaleate <=> D-erythro-3-Methylmalate. 2-Methylmaleate + H2O <=> D-erythro-3-Methylmalate (R03898, EC 4.2.1.35). Catalysed by 3-isopropylmalate/(R)-2-methylmalate dehydratase large subunit: leuC; 3-isopropylmalate/(R)-2-methylmalate dehydratase small subunit: leuD.
(4) D-erythro-3-Methylmalate <=> 2-Oxobutanoate. 2-Oxobutanoate + CO2 + NADH + H+ <=> D-erythro-3-Methylmalate + NAD+ (R00994, EC 1.1.1.85). Catalysed by 3-isopropylmalate dehydrogenase: leuB (alr1313).

Further reactions:
Pyruvate => (S)-2-Acetolactate. (S)-2-Acetolactate + CO2 <=> 2 Pyruvate (R00226, EC 2.2.1.6). Catalysed by acetolactate synthase I/II/III large subunit: ilvB (all3555), ilvG (all4613); acetolactate synthase I/III small subunit: ilvN (alr4627).
Itaconate <=> Itaconyl-CoA. ATP + Itaconate + CoA <=> ADP + Orthophosphate + Itaconyl-CoA (R02404, EC 6.2.1.5). Catalysed by succinyl-CoA synthetase alpha subunit: all3913; succinyl-CoA synthetase beta subunit: all3914.

The pathway described above: C5-Branched dibasic acid metabolism - Nostoc sp. PCC 7120
KEGG pathway ana00660
Class: Metabolism > Carbohydrate metabolism
